leucinebiosynthesis in an organism or community that the file does not name
Subsystem of PlantCoreMetabolism v1.3.0 (Toepfer-Lab/Anatomical_Constraints_C4), a genome-scale metabolic model of an organism or community that the file does not name. It holds 7 reactions.

- H2O + 2-KETO-ISOVALERATE + ACETYL-COA => H+ + 3-CARBOXY-3-HYDROXY-ISOCAPROATE + CO-A in the plastid. 2-ISOPROPYLMALATESYN-RXN:NIL (EC 2.3.3.13), no gene assigned.
- 3-CARBOXY-3-HYDROXY-ISOCAPROATE => CPD-9451 + H2O in the plastid. 3-ISOPROPYLMALISOM-RXN:NIL (EC 4.2.1.33), no gene assigned.
- H2O + CPD-9451 => 2-D-THREO-HYDROXY-3-CARBOXY-ISOCAPROATE in the plastid. RXN-8991:NIL (EC 4.2.1.33), no gene assigned.
- NAD + 2-D-THREO-HYDROXY-3-CARBOXY-ISOCAPROATE => CPD-7100 + H+ + NADH in the plastid. 3-ISOPROPYLMALDEHYDROG-RXN:3-isopropylmalate dehydrogenase (EC 1.1.1.85), no gene assigned.
- H+ + CPD-7100 => CARBON-DIOXIDE + 2K-4CH3-PENTANOATE in the plastid. RXN-7800:NIL, no gene assigned.
- L-Leucine + 2-KETOGLUTARATE <=> L-Glutamate + 2K-4CH3-PENTANOATE in the plastid. BRANCHED-CHAINAMINOTRANSFERLEU-RXN:Branched-chain amino acid aminotransferase (EC 2.6.1.42), no gene assigned.
- 2-KETOGLUTARATE + L-Leucine <=> L-Glutamate + 2K-4CH3-PENTANOATE in the mitochondrion. BRANCHED-CHAINAMINOTRANSFERLEU-RXN:Branched-chain amino acid aminotransferase (EC 2.6.1.42), no gene assigned.